Kavšček2015 - Genome-scale metabolic model of Yarrowia lipolytica (iMK735) (27410/group-assingment-team-10): Xylose Metabolism
Organism: Yarrowia lipolytica CLIB122
3 reactions and 3 genes.

1. xylose reductase, EC 1.1.1.21
   H + Nicotinamide adenine dinucleotide phosphate reduced + D Xylose → Nicotinamide adenine dinucleotide phosphate + Xylitol  (cytosol)
   Genes: YALI0D07634g

2. xylitol dehydrogenase D xyulose forming, EC 1.1.1.9
   Nicotinamide adenine dinucleotide + Xylitol → H + Nicotinamide adenine dinucleotide reduced + D Xylulose  (cytosol)
   Genes: YALI0E12463g

3. xylulokinase, EC 2.7.1.17
   ATP + D Xylulose → ADP + H + D Xylulose 5 phosphate  (cytosol)
   Genes: YALI0F10923g

Genes: YALI0F10923g, YALI0D07634g, YALI0E12463g